Biosynthesis of amino acids - Francisella tularensis subsp. holarctica F92
KEGG pathway fts01230
Organism: Francisella tularensis subsp. holarctica F92 (Prokaryotes > Bacteria > other Gammaproteobacteria > Francisella)
Genes are placed on KEGG's reference pathway by orthology. The organism may not use every step.
Only part of this genome's gene assignments is listed here.
Class: Pathway map

This map presents a modular architecture of the biosynthesis pathways of twenty amino acids, which may be viewed as consisting of the core part and its extensions. The core part is the KEGG module for conversion of three-carbon compounds from glyceraldehyde-3P to pyruvate, together with the pathways around serine and glycine. This KEGG module is the most conserved one in the KEGG MODULE database and is found in almost all the completely sequenced genomes. The extensions are the pathways containing the reaction modules RM001, RM033, RM032, and RM002 for biosynthesis of branched-chain amino acids (left) and basic amino acids (bottom), and the pathways for biosynthesis of histidine and aromatic amino acids (top right). It is interesting to note that the so-called essential amino acids that cannot be synthesized in human and other organisms generally appear in these extensions. Furthermore, the bottom extension of basic amino acids appears to be most divergent containing multiple pathways for lysine biosynthesis and multiple gene sets for arginine biosynthesis.

## Shikimate pathway, phosphoenolpyruvate + erythrose-4P => chorismate (module M00022, complete in this genome)
(1) Phosphoenolpyruvate + D-Erythrose 4-phosphate => 2-Dehydro-3-deoxy-D-arabino-heptonate 7-phosphate. Phosphoenolpyruvate + D-Erythrose 4-phosphate + H2O <=> 2-Dehydro-3-deoxy-D-arabino-heptonate 7-phosphate + Orthophosphate (R01826, EC 2.5.1.54). Catalysed by 3-deoxy-7-phosphoheptulonate synthase: F92_06880.
(2) 2-Dehydro-3-deoxy-D-arabino-heptonate 7-phosphate => 3-Dehydroquinate. 2-Dehydro-3-deoxy-D-arabino-heptonate 7-phosphate <=> 3-Dehydroquinate + Orthophosphate (R03083, EC 4.2.3.4). Catalysed by 3-dehydroquinate synthase: aroB (F92_04415).
(3) 3-Dehydroquinate => 3-Dehydroshikimate. 3-Dehydroquinate <=> 3-Dehydroshikimate + H2O (R03084, EC 4.2.1.10). Catalysed by 3-dehydroquinate dehydratase II: F92_08820.
(4) 3-Dehydroshikimate => Shikimate. Shikimate + NADP+ <=> 3-Dehydroshikimate + NADPH + H+ (R02413, EC 1.1.1.25). Catalysed by shikimate dehydrogenase: F92_00970.
(5) Shikimate => Shikimate 3-phosphate. ATP + Shikimate <=> ADP + Shikimate 3-phosphate (R02412, EC 2.7.1.71). Catalysed by shikimate kinase: aroK (F92_04410).
(6) Shikimate 3-phosphate => 5-O-(1-Carboxyvinyl)-3-phosphoshikimate. Phosphoenolpyruvate + Shikimate 3-phosphate <=> Orthophosphate + 5-O-(1-Carboxyvinyl)-3-phosphoshikimate (R03460, EC 2.5.1.19). Catalysed by 3-phosphoshikimate 1-carboxyvinyltransferase: F92_04700.
(7) 5-O-(1-Carboxyvinyl)-3-phosphoshikimate => Chorismate. 5-O-(1-Carboxyvinyl)-3-phosphoshikimate <=> Chorismate + Orthophosphate (R01714, EC 4.2.3.5). Catalysed by chorismate synthase: F92_02040.

## Tryptophan biosynthesis, chorismate => tryptophan (module M00023, complete in this genome)
(1) Chorismate => Anthranilate. Chorismate + Ammonia <=> Anthranilate + Pyruvate + H2O (R00985, EC 4.1.3.27). Catalysed by anthranilate synthase component I: F92_10910; anthranilate synthase component II: F92_07000. Alternatively: Chorismate + L-Glutamine <=> Anthranilate + Pyruvate + L-Glutamate (R00986, EC 4.1.3.27). Catalysed by anthranilate synthase component I: F92_10910; anthranilate synthase component II: F92_07000.
(2) Anthranilate => N-(5-Phospho-D-ribosyl)anthranilate. N-(5-Phospho-D-ribosyl)anthranilate + Diphosphate <=> Anthranilate + 5-Phospho-alpha-D-ribose 1-diphosphate (R01073, EC 2.4.2.18). Catalysed by anthranilate phosphoribosyltransferase: trpD (F92_10895).
(3) N-(5-Phospho-D-ribosyl)anthranilate <=> 1-(2-Carboxyphenylamino)-1-deoxy-D-ribulose 5-phosphate (R03509, EC 5.3.1.24). Catalysed by indole-3-glycerol phosphate synthase / phosphoribosylanthranilate isomerase: F92_10865.
(4) 1-(2-Carboxyphenylamino)-1-deoxy-D-ribulose 5-phosphate => Indoleglycerol phosphate. 1-(2-Carboxyphenylamino)-1-deoxy-D-ribulose 5-phosphate <=> Indoleglycerol phosphate + CO2 + H2O (R03508, EC 4.1.1.48). Catalysed by indole-3-glycerol phosphate synthase / phosphoribosylanthranilate isomerase: F92_10865.
(5) Indoleglycerol phosphate => L-Tryptophan. L-Serine + Indoleglycerol phosphate <=> L-Tryptophan + D-Glyceraldehyde 3-phosphate + H2O (R02722, EC 4.2.1.20). Catalysed by tryptophan synthase alpha chain: trpA (F92_00545); tryptophan synthase beta chain: F92_00550.

## Glycolysis, core module involving three-carbon compounds (module M00002, complete in this genome)
(1) Glycerone phosphate <=> D-Glyceraldehyde 3-phosphate. D-Glyceraldehyde 3-phosphate <=> Glycerone phosphate (R01015, EC 5.3.1.1). Catalysed by triosephosphate isomerase (TIM): F92_09865.
(2) D-Glyceraldehyde 3-phosphate <=> 3-Phospho-D-glyceroyl phosphate. D-Glyceraldehyde 3-phosphate + Orthophosphate + NAD+ <=> 3-Phospho-D-glyceroyl phosphate + NADH + H+ (R01061, EC 1.2.1.12). Catalysed by glyceraldehyde 3-phosphate dehydrogenase (phosphorylating): F92_06335.
(3) 3-Phospho-D-glyceroyl phosphate <=> 3-Phospho-D-glycerate. ATP + 3-Phospho-D-glycerate <=> ADP + 3-Phospho-D-glyceroyl phosphate (R01512, EC 2.7.2.3). Catalysed by phosphoglycerate kinase: pgk (F92_06340).
(4) 3-Phospho-D-glycerate <=> 2-Phospho-D-glycerate. 2-Phospho-D-glycerate <=> 3-Phospho-D-glycerate (R01518, EC 5.4.2.12). Catalysed by 2,3-bisphosphoglycerate-independent phosphoglycerate mutase: F92_08270.
(5) 2-Phospho-D-glycerate <=> Phosphoenolpyruvate. 2-Phospho-D-glycerate <=> Phosphoenolpyruvate + H2O (R00658, EC 4.2.1.11). Catalysed by enolase 1/2/3: eno (F92_08455).
(6) Phosphoenolpyruvate => Pyruvate. ATP + Pyruvate <=> ADP + Phosphoenolpyruvate (R00200, EC 2.7.1.40). Catalysed by pyruvate kinase: F92_06345.

## Pentose phosphate pathway, non-oxidative phase, fructose-6P => ribose-5P (module M00007, complete in this genome)
(1) D-Fructose 6-phosphate + D-Glyceraldehyde 3-phosphate <=> D-Erythrose 4-phosphate + D-Xylulose 5-phosphate (R01067, EC 2.2.1.1). Catalysed by transketolase: F92_06330.
(2) D-Erythrose 4-phosphate + D-Fructose 6-phosphate <=> Sedoheptulose 7-phosphate + D-Glyceraldehyde 3-phosphate. Sedoheptulose 7-phosphate + D-Glyceraldehyde 3-phosphate <=> D-Erythrose 4-phosphate + D-Fructose 6-phosphate (R08575, EC 2.2.1.2). Catalysed by transaldolase: F92_06115.
(3) Sedoheptulose 7-phosphate + D-Glyceraldehyde 3-phosphate <=> D-Ribose 5-phosphate + D-Xylulose 5-phosphate (R01641, EC 2.2.1.1). Catalysed by transketolase: F92_06330.
(4) D-Xylulose 5-phosphate <=> D-Ribulose 5-phosphate. D-Ribulose 5-phosphate <=> D-Xylulose 5-phosphate (R01529, EC 5.1.3.1). Catalysed by ribulose-phosphate 3-epimerase: F92_07980.
(5) D-Ribulose 5-phosphate <=> D-Ribose 5-phosphate. D-Ribose 5-phosphate <=> D-Ribulose 5-phosphate (R01056, EC 5.3.1.6). Catalysed by ribose 5-phosphate isomerase A: F92_04040.

## Citrate cycle, first carbon oxidation, oxaloacetate => 2-oxoglutarate (module M00010, complete in this genome)
(1) Oxaloacetate + Acetyl-CoA => Citrate. Citrate + CoA <=> Acetyl-CoA + H2O + Oxaloacetate (R00351, EC 2.3.3.1). Catalysed by citrate synthase: F92_09910.
(2) Citrate => Isocitrate. Citrate <=> cis-Aconitate + H2O (R01325, EC 4.2.1.3). Catalysed by aconitate hydratase A / 2-methylisocitrate dehydratase: F92_09825. Then: Isocitrate <=> cis-Aconitate + H2O (R01900, EC 4.2.1.3). Catalysed by aconitate hydratase A / 2-methylisocitrate dehydratase: F92_09825. Alternatively: Citrate <=> Isocitrate (R01324, EC 4.2.1.3). Catalysed by aconitate hydratase A / 2-methylisocitrate dehydratase: F92_09825.
(3) Isocitrate => 2-Oxoglutarate. Isocitrate + NADP+ <=> Oxalosuccinate + NADPH + H+ (R01899, EC 1.1.1.42). Catalysed by isocitrate dehydrogenase: F92_03210. Then: Oxalosuccinate <=> 2-Oxoglutarate + CO2 (R00268, EC 1.1.1.42). Catalysed by isocitrate dehydrogenase: F92_03210. Alternatively: Isocitrate + NADP+ <=> 2-Oxoglutarate + CO2 + NADPH + H+ (R00267, EC 1.1.1.42). Catalysed by isocitrate dehydrogenase: F92_03210.

## Valine/isoleucine biosynthesis, pyruvate => valine / 2-oxobutanoate => isoleucine (module M00019, partly present)
(1) Pyruvate => (S)-2-Acetolactate. (S)-2-Acetolactate + CO2 <=> 2 Pyruvate (R00226, EC 2.2.1.6). Catalysed by acetolactate synthase I/III small subunit: F92_05040.
(2) (S)-2-Acetolactate <=> 3-Hydroxy-3-methyl-2-oxobutanoic acid (R05071, EC 1.1.1.86). Catalysed by ketol-acid reductoisomerase: F92_05045.
(3) 3-Hydroxy-3-methyl-2-oxobutanoic acid => (R)-2,3-Dihydroxy-3-methylbutanoate. (R)-2,3-Dihydroxy-3-methylbutanoate + NADP+ <=> 3-Hydroxy-3-methyl-2-oxobutanoic acid + NADPH + H+ (R04440, EC 1.1.1.86). Catalysed by ketol-acid reductoisomerase: F92_05045.
- Alternative to steps 2-3: (S)-2-Acetolactate => (R)-2,3-Dihydroxy-3-methylbutanoate. (R)-2,3-Dihydroxy-3-methylbutanoate + NADP+ <=> (S)-2-Acetolactate + NADPH + H+ (R04439, EC 1.1.1.86). Catalysed by ketol-acid reductoisomerase: F92_05045.
(4) (R)-2,3-Dihydroxy-3-methylbutanoate => 3-Methyl-2-oxobutanoic acid. Reaction R04441.
(5) 3-Methyl-2-oxobutanoic acid <=> L-Valine. L-Valine + 2-Oxoglutarate <=> 3-Methyl-2-oxobutanoic acid + L-Glutamate (R01214, EC 2.6.1.42). Catalysed by branched-chain amino acid aminotransferase: F92_00725.
(6) New starting compound: 2-Oxobutanoate => (S)-2-Aceto-2-hydroxybutanoate. Pyruvate + 2-Oxobutanoate <=> (S)-2-Aceto-2-hydroxybutanoate + CO2 (R08648, EC 2.2.1.6). Catalysed by acetolactate synthase I/III small subunit: F92_05040.
(7) (S)-2-Aceto-2-hydroxybutanoate <=> (R)-3-Hydroxy-3-methyl-2-oxopentanoate (R05069, EC 1.1.1.86). Catalysed by ketol-acid reductoisomerase: F92_05045.
(8) (R)-3-Hydroxy-3-methyl-2-oxopentanoate => (R)-2,3-Dihydroxy-3-methylpentanoate. (R)-2,3-Dihydroxy-3-methylpentanoate + NADP+ <=> (R)-3-Hydroxy-3-methyl-2-oxopentanoate + NADPH + H+ (R05068, EC 1.1.1.86). Catalysed by ketol-acid reductoisomerase: F92_05045.
(9) (R)-2,3-Dihydroxy-3-methylpentanoate => (S)-3-Methyl-2-oxopentanoic acid. Reaction R05070.
(10) (S)-3-Methyl-2-oxopentanoic acid <=> L-Isoleucine. L-Isoleucine + 2-Oxoglutarate <=> (S)-3-Methyl-2-oxopentanoic acid + L-Glutamate (R02199, EC 2.6.1.42). Catalysed by branched-chain amino acid aminotransferase: F92_00725.

## Methionine biosynthesis, aspartate => homoserine => methionine (module M00017, partly present)
(1) L-Aspartate => 4-Phospho-L-aspartate. ATP + L-Aspartate <=> ADP + 4-Phospho-L-aspartate (R00480, EC 2.7.2.4). Catalysed by bifunctional aspartokinase / homoserine dehydrogenase 1: F92_02685.
(2) 4-Phospho-L-aspartate => L-Aspartate 4-semialdehyde. L-Aspartate 4-semialdehyde + Orthophosphate + NADP+ <=> 4-Phospho-L-aspartate + NADPH + H+ (R02291, EC 1.2.1.11). Catalysed by aspartate-semialdehyde dehydrogenase: F92_02680.
(3) L-Aspartate 4-semialdehyde => L-Homoserine. L-Homoserine + NAD+ <=> L-Aspartate 4-semialdehyde + NADH + H+ (R01773, EC 1.1.1.3). Catalysed by bifunctional aspartokinase / homoserine dehydrogenase 1: F92_02685. Alternatively: L-Homoserine + NADP+ <=> L-Aspartate 4-semialdehyde + NADPH + H+ (R01775, EC 1.1.1.3). Catalysed by bifunctional aspartokinase / homoserine dehydrogenase 1: F92_02685.
(4) L-Homoserine => O-Succinyl-L-homoserine. Reaction R01777.
(5) O-Succinyl-L-homoserine => L-Cystathionine. Reaction R03260.
(6) From the product of step 3: L-Homoserine => O-Phospho-L-homoserine. ATP + L-Homoserine <=> ADP + O-Phospho-L-homoserine (R01771, EC 2.7.1.39). Catalysed by homoserine kinase: F92_02690.
(7) O-Phospho-L-homoserine => L-Cystathionine. Reaction R13363.
(8) L-Cystathionine => L-Homocysteine. Reaction R01286.
(9) L-Homocysteine => L-Methionine. Reaction R00946 or R04405.

## Phenylalanine biosynthesis, chorismate => phenylpyruvate => phenylalanine (module M00024, partly present)
(1) Chorismate <=> Prephenate (R01715, EC 5.4.99.5). Catalysed by chorismate mutase: F92_01770.
(2) Prephenate => Phenylpyruvate. Prephenate <=> Phenylpyruvate + H2O + CO2 (R01373, EC 4.2.1.51, 4.2.1.91). Catalysed by cyclohexadienyl dehydratase: F92_01045; prephenate dehydratase: F92_07390.
(3) Phenylpyruvate => L-Phenylalanine. L-Phenylalanine + 2-Oxoglutarate <=> Phenylpyruvate + L-Glutamate (R00694, EC 2.6.1.1). Catalysed by aspartate aminotransferase: F92_02090.

## Tyrosine biosynthesis, chorismate => HPP => tyrosine (module M00025, partly present)
(1) Chorismate => Prephenate. Reaction R01715 (F92_01770), as in step 1 of module M00024.
(2) Prephenate => 3-(4-Hydroxyphenyl)pyruvate. Prephenate + NAD+ <=> 3-(4-Hydroxyphenyl)pyruvate + CO2 + NADH + H+ (R01728, EC 1.3.1.12). Catalysed by prephenate dehydrogenase: F92_00280.
(3) 3-(4-Hydroxyphenyl)pyruvate => L-Tyrosine. L-Tyrosine + 2-Oxoglutarate <=> 3-(4-Hydroxyphenyl)pyruvate + L-Glutamate (R00734, EC 2.6.1.1). Catalysed by aspartate aminotransferase: F92_02090.

## Serine biosynthesis, glycerate-3P => serine (module M00020, partly present)
(1) 3-Phospho-D-glycerate <=> 3-Phosphonooxypyruvate. 3-Phospho-D-glycerate + NAD+ <=> 3-Phosphonooxypyruvate + NADH + H+ (R01513, EC 1.1.1.95). Catalysed by D-3-phosphoglycerate dehydrogenase / 2-oxoglutarate reductase: F92_03920.
(2) 3-Phosphonooxypyruvate <=> O-Phospho-L-serine. O-Phospho-L-serine + 2-Oxoglutarate <=> 3-Phosphonooxypyruvate + L-Glutamate (R04173, EC 2.6.1.52). Catalysed by phosphoserine aminotransferase: F92_05625.
(3) O-Phospho-L-serine => L-Serine. Reaction R00582.

## Further reactions
- L-Methionine => S-Adenosyl-L-methionine. Orthophosphate + Diphosphate + S-Adenosyl-L-methionine <=> ATP + L-Methionine + H2O (R00177, EC 2.5.1.6). Catalysed by S-adenosylmethionine synthetase: F92_09635.
- D-Fructose 1,6-bisphosphate <=> D-Glyceraldehyde 3-phosphate. D-Fructose 1,6-bisphosphate <=> Glycerone phosphate + D-Glyceraldehyde 3-phosphate (R01068, EC 4.1.2.13). Catalysed by fructose-bisphosphate aldolase, class II: F92_06350.
- (S)-1-Pyrroline-5-carboxylate => L-Proline. L-Proline + NADP+ <=> (S)-1-Pyrroline-5-carboxylate + NADPH + H+ (R01251, EC 1.5.1.2). Catalysed by pyrroline-5-carboxylate reductase: F92_02995.
- (R)-2-Methylmalate => 2-Methylmaleate. (R)-2-Methylmalate <=> 2-Methylmaleate + H2O (R03896, EC 4.2.1.35). Catalysed by 3-isopropylmalate/(R)-2-methylmalate dehydratase large subunit: F92_10455; 3-isopropylmalate/(R)-2-methylmalate dehydratase small subunit: leuD (F92_10450).
- 2-Methylmaleate => D-erythro-3-Methylmalate. 2-Methylmaleate + H2O <=> D-erythro-3-Methylmalate (R03898, EC 4.2.1.35). Catalysed by 3-isopropylmalate/(R)-2-methylmalate dehydratase large subunit: F92_10455; 3-isopropylmalate/(R)-2-methylmalate dehydratase small subunit: leuD.
- L-Arogenate => L-Phenylalanine. L-Arogenate <=> L-Phenylalanine + H2O + CO2 (R00691, EC 4.2.1.51, 4.2.1.91). Catalysed by cyclohexadienyl dehydratase: F92_01045; prephenate dehydratase: F92_07390.
- D-Ribose 5-phosphate => 5-Phospho-alpha-D-ribose 1-diphosphate. ATP + D-Ribose 5-phosphate <=> AMP + 5-Phospho-alpha-D-ribose 1-diphosphate (R01049, EC 2.7.6.1). Catalysed by ribose-phosphate pyrophosphokinase: F92_05225.
- 3-Methyl-2-oxobutanoic acid => alpha-Isopropylmalate. alpha-Isopropylmalate + CoA <=> Acetyl-CoA + 3-Methyl-2-oxobutanoic acid + H2O (R01213, EC 2.3.3.13). Catalysed by 2-isopropylmalate synthase: F92_00715.
- alpha-Isopropylmalate => (2R,3S)-3-Isopropylmalate. (2R,3S)-3-Isopropylmalate <=> alpha-Isopropylmalate (R10170, EC 4.2.1.33). Catalysed by 3-isopropylmalate/(R)-2-methylmalate dehydratase large subunit: F92_10455; 3-isopropylmalate/(R)-2-methylmalate dehydratase small subunit: leuD.
- L-Aspartate <=> Oxaloacetate. L-Aspartate + 2-Oxoglutarate <=> Oxaloacetate + L-Glutamate (R00355, EC 2.6.1.1). Catalysed by aspartate aminotransferase: F92_02090.
- L-Aspartate => L-Alanine. L-Aspartate <=> L-Alanine + CO2 (R00397, EC 4.1.1.12). Catalysed by aspartate 4-decarboxylase: F92_01720.
- L-Aspartate => L-Asparagine. ATP + L-Aspartate + L-Glutamine + H2O <=> AMP + Diphosphate + L-Asparagine + L-Glutamate (R00578, EC 6.3.5.4). Catalysed by asparagine synthase (glutamine-hydrolysing): F92_03275.
- L-Glutamate => L-Glutamine. ATP + L-Glutamate + Ammonia <=> ADP + Orthophosphate + L-Glutamine (R00253, EC 6.3.1.2). Catalysed by glutamine synthetase: F92_10505.
- Glycine <=> L-Serine. 5,10-Methylenetetrahydrofolate + Glycine + H2O <=> Tetrahydrofolate + L-Serine (R00945, EC 2.1.2.1). Catalysed by glycine hydroxymethyltransferase: glyA (F92_03855).
- L-Serine => Pyruvate. L-Serine <=> Pyruvate + Ammonia (R00220, EC 4.3.1.17). Catalysed by L-serine dehydratase: F92_07380.
- L-Ornithine => L-Proline. L-Ornithine <=> L-Proline + Ammonia (R00671, EC 4.3.1.12). Catalysed by ornithine cyclodeaminase: F92_03155.
- (S)-1-Pyrroline-5-carboxylate => L-Proline. L-Proline + NAD+ <=> (S)-1-Pyrroline-5-carboxylate + NADH + H+ (R01248, EC 1.5.1.2). Catalysed by pyrroline-5-carboxylate reductase: F92_02995.
- L-Leucine <=> 4-Methyl-2-oxopentanoate. L-Leucine + 2-Oxoglutarate <=> 4-Methyl-2-oxopentanoate + L-Glutamate (R01090, EC 2.6.1.42). Catalysed by branched-chain amino acid aminotransferase: F92_00725.

## Modules complete in this genome
- Shikimate pathway, phosphoenolpyruvate + erythrose-4P => chorismate (M00022)
- Tryptophan biosynthesis, chorismate => tryptophan (M00023)
- Citrate cycle, first carbon oxidation, oxaloacetate => 2-oxoglutarate (M00010)
- Glycolysis, core module involving three-carbon compounds (M00002)
- PRPP biosynthesis, ribose-5P => PRPP (M00005)
- Pentose phosphate pathway, non-oxidative phase, fructose-6P => ribose-5P (M00007)
